KB1 (AGStecher/OMM12-Resource): isopropanol biosynthesis (engineered)
Organism: Enterococcus faecalis
3 reactions and 1 gene.

reaction | equation | compartment | EC | gene rule | PMID
rxn00178_c0: Acetyl-CoA:acetyl-CoA C-acetyltransferase | 2 Acetyl-CoA <=> CoA + Acetoacetyl-CoA | cytosol | 2.3.1.16, 2.3.1.9 | QQR12065_1 | -
rxn00874_c0: butanoyl-CoA:acetyl-CoA C-butanoyltransferase | Acetyl-CoA + Butyryl-CoA <=> CoA + 3-Oxohexanoyl-CoA | cytosol | 2.3.1.9, 2.3.1.16 | QQR12065_1 | -
rxn05938_c0: pyruvate ferredoxin oxidoreductase | H+ + CO2 + Acetyl-CoA + 2 Reducedferredoxin <=> Pyruvate + CoA + 2 Oxidizedferredoxin | cytosol | 1.2.7.1 | - | -